# Cardiolipin Biosynthesis CL(i-12:0/a-21:0/i-24:0/i-12:0)[rac] (PW438170)

Organism: Mus musculus
Category: Metabolic
Propagated by homology from PW376085

## Description
Cardiolipin (CL) is an important component of the inner mitochondrial membrane where it constitutes about 20% of the total lipid composition. It is essential for the optimal function of numerous enzymes that are involved in mitochondrial energy metabolism (Wikipedia). Cardiolipin biosynthesis occurs mainly in the mitochondria, but there also exists an alternative synthesis route for CDP-diacylglycerol that takes place in the endoplasmic reticulum. This second route may supplement this pathway. All membrane-localized enzymes are coloured dark green in the image. First, dihydroxyacetone phosphate (or glycerone phosphate) from glycolysis is used by the cytosolic enzyme glycerol-3-phosphate dehydrogenase [NAD(+)] to synthesize sn-glycerol 3-phosphate. Second, the mitochondrial outer membrane enzyme glycerol-3-phosphate acyltransferase esterifies an acyl-group to the sn-1 position of sn-glycerol 3-phosphate to form 1-acyl-sn-glycerol 3-phosphate (lysophosphatidic acid or LPA). Third, the enzyme 1-acyl-sn-glycerol-3-phosphate acyltransferase converts LPA into phosphatidic acid (PA or 1,2-diacyl-sn-glycerol 3-phosphate) by esterifying an acyl-group to the sn-2 position of the glycerol backbone. PA is then transferred to the inner mitochondrial membrane to continue cardiolipin synthesis. Fourth, magnesium-dependent phosphatidate cytidylyltransferase catalyzes the conversion of PA into CDP-diacylglycerol. Fifth, CDP-diacylglycerol--glycerol-3-phosphate 3-phosphatidyltransferase synthesizes phosphatidylglycerophosphate (PGP). Sixth, phosphatidylglycerophosphatase and protein-tyrosine phosphatase dephosphorylates PGP to form phosphatidylglycerol (PG). Last, cardiolipin synthase catalyzes the synthesis of cardiolipin by transferring a phosphatidyl group from a second CDP-diacylglycerol to PG. It requires a divalent metal cation cofactor.

## Proteins
Glycerol-3-phosphate dehydrogenase [NAD(+)], cytoplasmic (Gpd1, P13707); Glycerol-3-phosphate dehydrogenase [NAD(+)], cytoplasmic (Gpd1, Q5DTS5); 1-Acyl-sn-glycerol-3-phosphate acyltransferase epsilon (Agpat5, Q9D1E8); 1-acyl-sn-glycerol-3-phosphate acyltransferase epsilon (Agpat5, Q8CGN6); Phosphatidate cytidylyltransferase 2 (Cds2, Q99L43); Phosphatidate cytidylyltransferase 2 (Cds2, Q6NSU1); CDP-diacylglycerol--glycerol-3-phosphate 3-phosphatidyltransferase, mitochondrial (Pgs1, Q8BHF7); CDP-diacylglycerol--glycerol-3-phosphate 3-phosphatidyltransferase, mitochondrial (Pgs1, Q8R4R7); Phosphatidylglycerophosphatase and protein-tyrosine phosphatase 1 (Ptpmt1, Q66GT5); Phosphatidylglycerophosphatase and protein-tyrosine phosphatase 1 (Ptpmt1, Q9D622); Glycerol-3-phosphate acyltransferase; Cardiolipin synthase

## Genes in the diagram
Gpam, Crls1

## Metabolites
Anteisoheneicosanoyl-CoA; CDP-DG(i-12:0/a-21:0); CDP-DG(i-24:0/i-12:0); Coenzyme A; Cytidine monophosphate; Cytidine triphosphate; Dihydroxyacetone phosphate; Glycerol 3-phosphate; Hydrogen Ion; Isododecanoyl-CoA; LysoPA(i-12:0/0:0); NAD; NADH; PA(i-12:0/a-21:0); PG(16:0/16:0); PGP(i-12:0/a-21:0); Phosphate; Pyrophosphate; Water

## Reactions among these elements
1. Dihydroxyacetone phosphate + NADH => Glycerol 3-phosphate + NAD; enzyme: Glycerol-3-phosphate dehydrogenase [NAD(+)], cytoplasmic (Gpd1)
2. Isododecanoyl-CoA + Glycerol 3-phosphate => Coenzyme A + LysoPA(i-12:0/0:0); enzyme: Glycerol-3-phosphate acyltransferase
3. LysoPA(i-12:0/0:0) + Anteisoheneicosanoyl-CoA => PA(i-12:0/a-21:0) + Coenzyme A; enzyme: 1-Acyl-sn-glycerol-3-phosphate acyltransferase epsilon
4. Cytidine triphosphate + PA(i-12:0/a-21:0) => Pyrophosphate + CDP-DG(i-12:0/a-21:0); enzyme: Phosphatidate cytidylyltransferase 2
5. CDP-DG(i-12:0/a-21:0) + Glycerol 3-phosphate => PGP(i-12:0/a-21:0) + Cytidine monophosphate; enzyme: CDP-diacylglycerol--glycerol-3-phosphate 3-phosphatidyltransferase, mitochondrial